Fructose and mannose metabolism - Pseudomonas sp. VLB120
KEGG pathway psv00051
Organism: Pseudomonas sp. VLB120 (Prokaryotes > Bacteria > other Gammaproteobacteria > Pseudomonas)
The steps and any description are KEGG's general ones. This genome's genes are matched to them by orthology.
Only part of this genome's gene assignments is listed here.
Class: Metabolism > Carbohydrate metabolism

GDP-Man biosynthesis, Fru-6P => GDP-Man (module M01000, complete in this genome):
1. D-Fructose 6-phosphate <=> D-Mannose 6-phosphate. D-Mannose 6-phosphate <=> D-Fructose 6-phosphate (R00772, EC 5.3.1.8). Catalysed by mannose-1-phosphate guanylyltransferase / mannose-6-phosphate isomerase: PVLB_04180, PVLB_07835.
2. D-Mannose 6-phosphate <=> D-Mannose 1-phosphate (R01818, EC 5.4.2.8). Catalysed by phosphomannomutase / phosphoglucomutase: PVLB_25045.
3. D-Mannose 1-phosphate => GDP-mannose. GTP + D-Mannose 1-phosphate <=> Diphosphate + GDP-mannose (R00885, EC 2.7.7.13). Catalysed by mannose-1-phosphate guanylyltransferase / mannose-6-phosphate isomerase: PVLB_04180, PVLB_07835.

Further reactions:
D-Fructose 1,6-bisphosphate => D-Fructose 6-phosphate. D-Fructose 1,6-bisphosphate + H2O <=> D-Fructose 6-phosphate + Orthophosphate (R00762, EC 3.1.3.11). Catalysed by fructose-1,6-bisphosphatase I: PVLB_01960.
D-Fructose 1,6-bisphosphate <=> D-Glyceraldehyde 3-phosphate. D-Fructose 1,6-bisphosphate <=> Glycerone phosphate + D-Glyceraldehyde 3-phosphate (R01068, EC 4.1.2.13). Catalysed by fructose-bisphosphate aldolase, class II: PVLB_02380.
D-Glyceraldehyde 3-phosphate <=> Glycerone phosphate (R01015, EC 5.3.1.1). Catalysed by triosephosphate isomerase (TIM): tpiA (PVLB_03505).
D-Fructose 1-phosphate <=> Glycerone phosphate + D-Glyceraldehyde (R02568, EC 4.1.2.13). Catalysed by fructose-bisphosphate aldolase, class II: PVLB_02380.
D-Fructose 1-phosphate => D-Fructose 1,6-bisphosphate. ATP + D-Fructose 1-phosphate <=> ADP + D-Fructose 1,6-bisphosphate (R13203, EC 2.7.1.56). Catalysed by 1-phosphofructokinase: PVLB_21145.
D-Fructose => D-Fructose 1-phosphate. Protein N(pi)-phospho-L-histidine + D-Fructose <=> Protein histidine + D-Fructose 1-phosphate (R03232, EC 2.7.1.202). Catalysed by fructose PTS system EIIBC or EIIC component: PVLB_21140.
GDP-mannose => GDP-D-mannuronate. GDP-mannose + H2O + 2 NAD+ <=> GDP-D-mannuronate + 2 NADH + 2 H+ (R00880, EC 1.1.1.132). Catalysed by GDP-mannose 6-dehydrogenase: PVLB_04235, PVLB_15470.
GDP-D-mannuronate => (beta-D-Mannuronate)n. GDP-D-mannuronate + (beta-D-Mannuronate)n <=> (beta-D-Mannuronate)n + GDP (R08692, EC 2.4.1.33). Catalysed by mannuronan synthase: PVLB_04230, PVLB_15475; mannuronan synthase: PVLB_04225, PVLB_15480.
(beta-D-Mannuronate)n <=> (Alginate)n (R08693, EC 5.1.3.37). Catalysed by mannuronan 5-epimerase: PVLB_04210, PVLB_15520.
(Alginate)n <=> Oligouronide with 4-deoxy-alpha-L-erythro-hex-4-enopyranuronosyl group (R03706, EC 4.2.2.3). Catalysed by poly(beta-D-mannuronate) lyase: algL1 (PVLB_04200), algL2 (PVLB_15515).

Modules complete in this genome:
GDP-Man biosynthesis, Fru-6P => GDP-Man (M01000)
